Methane metabolism in Desulfovibrio africanus str. Walvis Bay
Subsystem of Path2Models BMID000000141461, a genome-scale metabolic model of Desulfovibrio africanus str. Walvis Bay. It holds 26 reactions and 57 genes.
The model assigns no subsystems; reactions are grouped by the KEGG pathway of their KEGG reaction, so a group may be only a fragment of its pathway. Arrows are two-way because the pipeline did not curate directions.

1. D-fructose-1,6-bisphosphate D-glyceraldehyde-3-phosphate-lyase (glycerone-phosphate-forming), EC 4.1.2.13
   D-fructofuranose 1,6-bisphosphate(4-) ⇌ D-glyceraldehyde 3-phosphate + glycerone phosphate  (intracellular)
   Genes: Desaf_1881 or Desaf_2391 or Desaf_2585 or Desaf_2868 or Desaf_3217
   KEGG R01068, R01070

2. 2-Phospho-D-glycerate 2,3-phosphomutase, EC 5.4.2.1, 5.4.2.4
   3-phospho-D-glycerate ⇌ 2-phospho-D-glycerate  (intracellular)
   Genes: Desaf_0237 or Desaf_2828 or Desaf_2978 or Desaf_3055 or Desaf_3309
   KEGG R01518

3. 2-phospho-D-glycerate hydro-lyase (phosphoenolpyruvate-forming), EC 4.2.1.11
   H2O + phosphoenolpyruvate ⇌ 2-phospho-D-glycerate  (intracellular)
   Genes: Desaf_0470 or Desaf_3600
   KEGG R00658

4. ATP:D-fructose-6-phosphate 1-phosphotransferase, EC 2.7.1.11
   H(+) + D-fructofuranose 1,6-bisphosphate(4-) + ADP ⇌ ATP + beta-D-fructofuranose 6-phosphate(2-)  (intracellular)
   Genes: Desaf_0850 or Desaf_1160 or Desaf_2091 or Desaf_3116
   KEGG R00756, R04779

5. D-Fructose-1,6-bisphosphate 1-phosphohydrolase, EC 3.1.3.11
   H2O + D-fructofuranose 1,6-bisphosphate(4-) ⇌ beta-D-fructofuranose 6-phosphate(2-) + phosphate  (intracellular)
   Genes: Desaf_2091 or Desaf_3116 or Desaf_0850 or Desaf_1160
   KEGG R00762, R04780

6. O-phospho-L-serine phosphohydrolase, EC 3.1.3.2, 3.1.3.26, 3.1.3.3, 3.1.3.8
   H2O + O-phospho-L-serine ⇌ L-serine + phosphate  (intracellular)
   Genes: Desaf_1530
   KEGG R00582

7. 5,10-Methylenetetrahydrofolate:glycine hydroxymethyltransferase, EC 2.1.2.1
   (6R)-5,10-methylenetetrahydrofolate + H2O + glycine ⇌ L-serine + (6S)-5,6,7,8-tetrahydrofolate  (intracellular)
   Genes: Desaf_2346 or Desaf_3092
   KEGG R00945

8. 5,10-methylenetetrahydromethanopterin:glycine hydroxymethyltransferase, EC 2.1.2.-, 2.1.2.1
   H2O + glycine + 5,10-methylenetetrahydromethanopterin(3-) ⇌ L-serine + 5,6,7,8-tetrahydromethanopterin(3-)  (intracellular)
   Genes: Desaf_2346
   KEGG R09099

9. carbon monoxide dehydrogenase/acetyl-CoA synthase (CODH/ACS), EC 1.2.7.4, 1.2.99.2, 2.1.1.245, 2.3.1.-, 2.3.1.169
   H(+) + acetyl-CoA(4-) + 5,6,7,8-tetrahydromethanopterin(3-) ⇌ CoA + 5-methyl-5,6,7,8-tetrahydromethanopterin + carbon monoxide(1+)  (intracellular)
   Genes: Desaf_2031 or Desaf_2842 or Desaf_3077
   KEGG R09096

10. carbon-monoxide,water:ferredoxin oxidoreductase, EC 1.2.7.4
   CO(2) + reduced ferredoxin ⇌ oxidized ferredoxin + H2O + carbon monoxide(1+)  (intracellular)
   Genes: Desaf_2031 or Desaf_2842 or Desaf_3077
   KEGG R07157

11. pyruvate:ferredoxin 2-oxidoreductase (CoA-acetylating), EC 1.2.7.-, 1.2.7.1
   H(+) + CO(2) + reduced ferredoxin + acetyl-CoA(4-) ⇌ CoA + oxidized ferredoxin + pyruvate  (intracellular)
   Genes: Desaf_2678 or Desaf_2679 or Desaf_3764 or Desaf_2186
   KEGG R01196

12. ATP:pyruvate,water phosphotransferase, EC 2.7.9.2
   H2O + pyruvate + ATP ⇌ 2 H(+) + AMP + phosphoenolpyruvate + phosphate  (intracellular)
   Genes: Desaf_0721 or Desaf_2280 or Desaf_2946 or Desaf_3133 or Desaf_3337 or Desaf_3687
   KEGG R00199

13. L-Serine:glyoxylate aminotransferase, EC 2.6.1.45
   L-serine + glyoxylate ⇌ glycine + 3-hydroxypyruvate  (intracellular)
   Genes: Desaf_2346
   KEGG R00588

14. acetyl-CoA:phosphate acetyltransferase, EC 2.3.1.8
   CoA + acetyl phosphate(2-) ⇌ acetyl-CoA(4-) + phosphate  (intracellular)
   Genes: Desaf_2181
   KEGG R00230

15. Acetate:CoA ligase (AMP-forming), EC 6.2.1.1
   diphosphate(3-) + AMP + acetyl-CoA(4-) ⇌ CoA + acetate + ATP  (intracellular)
   Genes: Desaf_0322 or Desaf_1251 or Desaf_1391
   KEGG R00235

16. ATP:acetate phosphotransferase, EC 2.7.2.1, 2.7.2.15
   acetyl phosphate(2-) + ADP ⇌ acetate + ATP  (intracellular)
   Genes: Desaf_2180
   KEGG R00315

17. Hydrogen:Coenzyme F420 oxidoreductase, EC 1.12.98.1
   H(+) + reduced coenzyme F420 ⇌ H(+) + coenzyme gamma-F420-2(4-) + H2  (intracellular)
   Genes: Desaf_1040 or Desaf_1867
   KEGG R03025

18. Coenzyme B:coenzyme M:methanophenazine oxidoreductase, EC 1.8.98.1
   methanophenazine + coenzyme M + Coenzyme B ⇌ CoM-S-S-CoB(4-) + dihydromethanophenazine  (intracellular)
   Genes: Desaf_1387 or Desaf_1861 or Desaf_1862 or Desaf_1863 or Desaf_1866 or Desaf_2881 or Desaf_2882 or Desaf_2883
   KEGG R04540

19. (R)-2-phospho-3-sulfolactate phosphohydrolase, EC 3.1.3.71
   (2R)-2-O-phosphonato-3-sulfonatolactate(4-) + H2O ⇌ (R)-3-sulfolactate + phosphate  (intracellular)
   Genes: Desaf_1632
   KEGG R05789

20. Methanol:oxygen oxidereductase, EC 1.1.3.13
   hydrogen peroxide + formaldehyde ⇌ methanol + dioxygen  (intracellular)
   Genes: Desaf_3477
   KEGG R00608

21. methanol:NAD+ oxidoreductase, EC 1.1.1.244
   H(+) + NADH(2-) + formaldehyde ⇌ methanol + NAD(+)  (intracellular)
   Genes: Desaf_3477
   KEGG R00605

22. methanol:ferricytochrome-c oxidoreductase, EC 1.1.2.7
   2 H(+) + 2 ferrocytochrome c + formaldehyde ⇌ methanol + 2 ferricytochrome c  (intracellular)
   Genes: Desaf_3477
   KEGG R01146

23. Formate:NAD+ oxidoreductase, EC 1.2.1.2
   formate + NAD(+) ⇌ NADH(2-) + CO(2)  (intracellular)
   Genes: Desaf_0419 or Desaf_0420 or Desaf_1487 or Desaf_1800 or Desaf_1801 or Desaf_1864
   KEGG R00519

24. Formylmethanofuran:(acceptor) oxidoreductase, EC 1.2.99.5
   4 H(+) + methanofuranate(4-) + CO(2) + AH2 ⇌ N-formylmethanofuran(5-) + H2O + an oxidized electron acceptor  (intracellular)
   Genes: Desaf_1705 or Desaf_2423
   KEGG R03015

25. R08060, EC 1.2.99.5
   N-formylmethanofuran(5-) + H2O ⇌ methanofuranate(4-) + formate  (intracellular)
   Genes: Desaf_1705 or Desaf_2423
   KEGG R08060

26. formate:NADP+ oxidoreductase, EC 1.2.1.2, 1.2.1.43
   formate + NADP(+) ⇌ CO(2) + NADPH  (intracellular)
   Genes: Desaf_0419 or Desaf_0420 or Desaf_1487 or Desaf_1800 or Desaf_1801 or Desaf_1864
   KEGG R00134

Genes: Desaf_1881, Desaf_2391, Desaf_2585, Desaf_2868, Desaf_3217, Desaf_0470, Desaf_3600, Desaf_0237, Desaf_2828, Desaf_2978, Desaf_3055, Desaf_3309, Desaf_0850, Desaf_1160, Desaf_2091, Desaf_3116, Desaf_0322, Desaf_1251, Desaf_1391, Desaf_1530, Desaf_2346, Desaf_3092, Desaf_2181, Desaf_2180, Desaf_0721, Desaf_2280, Desaf_2946, Desaf_3133, Desaf_3337, Desaf_3687, Desaf_0419, Desaf_0420, Desaf_1487, Desaf_1800, Desaf_1801, Desaf_1864, Desaf_2031, Desaf_2842, Desaf_3077, Desaf_1705, Desaf_2423, Desaf_1040, Desaf_1867, Desaf_1387, Desaf_1861, Desaf_1862, Desaf_1863, Desaf_1866, Desaf_2881, Desaf_2882, Desaf_2883, Desaf_1632, Desaf_3477, Desaf_2678, Desaf_2679, Desaf_3764, Desaf_2186